Fatty Acid Degradation in Pseudomonas oryzihabitans
Subsystem of KBase model GCF_001518815.1, a genome-scale metabolic model of Pseudomonas oryzihabitans. It holds 5 reactions and 12 genes.
The model file names no subsystems; reactions are grouped by the subsystem or pathway that their identifiers have in BiGG, VMH, KEGG or MetaCyc, so a group may be only a fragment of its pathway.

1. (S)-3-Hydroxybutanoyl-CoA:NAD+ oxidoreductase (rxn01451_c0), EC 1.1.1.211, 1.1.1.35
   NAD + (S)-3-Hydroxybutyryl-CoA <-> NADH + H+ + Acetoacetyl-CoA  (cytosol)
   Genes: APT59_RS16610 and APT59_RS00675 and APT59_RS07955 and APT59_RS12290 and APT59_RS08970
   KEGG R01975

2. Acetyl-CoA:acetyl-CoA C-acetyltransferase (rxn00178_c0), EC 2.3.1.9
   2 Acetyl-CoA <-> CoA + Acetoacetyl-CoA  (cytosol)
   Genes: (APT59_RS07925 and APT59_RS21390 and APT59_RS08975 and APT59_RS19265 and APT59_RS16605) or (APT59_RS08975 and APT59_RS07925 and APT59_RS19265 and APT59_RS16605)
   KEGG R00238

3. (S)-3-Hydroxybutanoyl-CoA 3-epimerase (rxn02345_c0), EC 5.1.2.3
   (S)-3-Hydroxybutyryl-CoA <-> (R)-3-Hydroxybutanoyl-CoA  (cytosol)
   Genes: APT59_RS16610 and APT59_RS12290
   KEGG R03276

4. (S)-3-Hydroxybutanoyl-CoA hydro-lyase (rxn02167_c0), EC 4.2.1.-, 4.2.1.17, 4.2.1.55
   (S)-3-Hydroxybutyryl-CoA <-> H2O + Crotonyl-CoA  (cytosol)
   Genes: APT59_RS12320 and APT59_RS16610 and APT59_RS12290
   KEGG R03026

5. Butanoyl-CoA:oxygen 2-oxidoreductase (rxn00872_c0), EC 1.3.3.6, 1.3.8.1, 1.3.99.-
   Crotonyl-CoA + FADH2 -> FAD + H+ + Butyryl-CoA  (cytosol)
   Genes: APT59_RS11975
   KEGG R01175

Genes: APT59_RS16610, APT59_RS00675, APT59_RS07955, APT59_RS12290, APT59_RS08970, APT59_RS07925, APT59_RS21390, APT59_RS08975, APT59_RS19265, APT59_RS16605, APT59_RS11975, APT59_RS12320